Model Exported from COBRA Toolbox (ashi198/GSMM_internship): Exchange/demand reaction
Organism: an organism or community that the file does not name
162 reactions and 96 genes.

1. Demand for ATP, Cytosolic
   ATP + H2O → ADP + H+ + phosphate  (cytoplasm)

2. DNA replication
   → DNA replication  (cytoplasm)
   Genes: unknown genes and fig) or (6666666.1014822.peg.970 and fig) or (6666666.1014822.peg.1959 and fig) or (6666666.1014822.peg.1755 and fig) or (6666666.1014822.peg.2370 and fig) or (6666666.1014822.peg.1687 and fig) or (6666666.1014822.peg.2720 and unknown gene and fig) or (6666666.1014822.peg.2618 and unknown gene and fig) or (6666666.1014822.peg.2840 and unknown genes and fig) or (6666666.1014822.peg.2516 and fig) or (6666666.1014822.peg.1754 and unknown gene and fig) or (6666666.1014822.peg.78 and fig) or 6666666.1014822.peg.1757

3. Protein biosynthesis
   → Protein biosynthesis  (cytoplasm)
   Genes: unknown genes and (fig|6666666.1014822.peg.2341 or fig|6666666.1014822.peg.79) and fig) or (6666666.1014822.peg.154 and fig) or (6666666.1014822.peg.12 and fig) or (6666666.1014822.peg.1763 and fig) or (6666666.1014822.peg.158 and fig) or (6666666.1014822.peg.141 and fig) or (6666666.1014822.peg.4259 and (fig|6666666.1014822.peg.2342 or fig|6666666.1014822.peg.163) and fig) or (6666666.1014822.peg.847 and fig) or (6666666.1014822.peg.1648 and fig) or (6666666.1014822.peg.168 and fig) or (6666666.1014822.peg.4721 and fig) or (6666666.1014822.peg.2205 and fig) or (6666666.1014822.peg.151 and fig) or (6666666.1014822.peg.2918 and unknown gene and fig) or (6666666.1014822.peg.1762 and unknown gene and fig) or (6666666.1014822.peg.2132 and fig) or (6666666.1014822.peg.142 and fig) or (6666666.1014822.peg.1085 and unknown gene and fig) or (6666666.1014822.peg.2608 and fig) or (6666666.1014822.peg.145 and fig) or (6666666.1014822.peg.2355 and fig) or (6666666.1014822.peg.165 and fig) or (6666666.1014822.peg.152 and fig) or (6666666.1014822.peg.2129 and fig) or (6666666.1014822.peg.1581 and fig) or (6666666.1014822.peg.972 and fig) or (6666666.1014822.peg.156 and fig) or (6666666.1014822.peg.144 and fig) or (6666666.1014822.peg.2189 and fig) or (6666666.1014822.peg.1610 and fig) or (6666666.1014822.peg.239 and fig) or (6666666.1014822.peg.4596 and fig) or (6666666.1014822.peg.2474 and fig) or (6666666.1014822.peg.164 and fig) or (6666666.1014822.peg.2372 and fig) or (6666666.1014822.peg.157 and fig) or (6666666.1014822.peg.1492 and fig) or (6666666.1014822.peg.149 and fig) or (6666666.1014822.peg.2915 and fig) or (6666666.1014822.peg.150 and fig) or (6666666.1014822.peg.1495 and fig) or (6666666.1014822.peg.352 and fig) or (6666666.1014822.peg.146 and fig) or (6666666.1014822.peg.4568 and fig) or (6666666.1014822.peg.1647 and fig) or (6666666.1014822.peg.351 and fig) or (6666666.1014822.peg.2917 and fig) or (6666666.1014822.peg.10 and fig) or (6666666.1014822.peg.1086 and fig) or (6666666.1014822.peg.2597 and fig) or (6666666.1014822.peg.160 and fig) or (6666666.1014822.peg.147 and fig) or (6666666.1014822.peg.148 and fig) or (6666666.1014822.peg.1708 and (fig|6666666.1014822.peg.110 or fig|6666666.1014822.peg.5205) and fig) or (6666666.1014822.peg.2113 and fig) or (6666666.1014822.peg.137 and fig) or (6666666.1014822.peg.138 and fig) or (6666666.1014822.peg.161 and fig) or (6666666.1014822.peg.4719 and fig) or (6666666.1014822.peg.1580 and fig) or (6666666.1014822.peg.304 and fig) or (6666666.1014822.peg.159 and fig) or (6666666.1014822.peg.4720 and fig) or (6666666.1014822.peg.166 and fig) or (6666666.1014822.peg.1750 and fig) or (6666666.1014822.peg.153 and fig) or (6666666.1014822.peg.143 and fig) or (6666666.1014822.peg.155 and fig) or (6666666.1014822.peg.1509 and fig) or 6666666.1014822.peg.2742

4. RNA transcription
   → RNA transcription  (cytoplasm)
   Genes: (fig|6666666.1014822.peg.15 and fig) or (6666666.1014822.peg.1749 and fig) or (6666666.1014822.peg.14 and unknown genes and fig) or (6666666.1014822.peg.2500 and fig) or (6666666.1014822.peg.1613 and unknown gene and fig) or (6666666.1014822.peg.167 and unknown gene and fig) or (6666666.1014822.peg.2201 and unknown gene and fig) or 6666666.1014822.peg.2086

Boundary reactions, cytoplasm, leaves the system: 4-Hydroxy-benzyl alcohol; 5-deoxyribose; Hydroquinone; KDO(2)-lipid IV(A) with laurate.

Boundary reactions, cytoplasm, both ways: 4,5-dihydroxy-2,3-pentanedione; Produced biomass.

Boundary reactions, extracellular, both ways: meso-2,6-Diaminoheptanedioate; 2-Hydroxyphenylacetate; chenodeoxycholate; Acetate; Acetaldehyde; N-acetyl-D-galactosamine; N-acetyl-D-glucosamine; Adenosine; D-alanine; L-alanine; L-alanyl-L-aspartate; L-alanyl-L-glutamine; L-alanyl-L-glutamate; L-alanylglycine; L-alanyl-L-histidine; L-alanyl-L-leucine; L-alanyl-L-threonine; Alginic acid, polymer of (LGulA)3 (ManA)3; D-Arabinose; Arbutin; L-arginine; L-asparagine; L-aspartate; calcium(2+); Cob(I)alamin; Cadmium; cellobiose; L-cysteinylglycine; Chitin; Choline; Cholate; Citrate; Chloride; Carbon dioxide; Co2+; cytosine; Cu2+; Cytidine; 2-deoxyadenosine; deoxycholic acid; Deoxycytidine; glycochenodeoxycholate; Deoxyguanosine; Deoxyinosine; Deoxyuridine; Ethanol; Fe2+; Fe3+; Ferrichrome; Formate; D-Fructose; L-Fucose 1-phosphate; Fumarate; D-Glucose 6-phosphate; D-Galactose; D-Galactosamine; galactitol; D-Galacturonate; D-Glucosamine; glycocholate; D-glucose; D-gluconate; D-glucuronate; L-glutamine; L-glutamate; Glycine; Glycyl-L-asparagine; Glycyl-L-aspartate; Glycerol; Glycerol 3-phosphate; Gly-Cys; Glycyl-L-glutamine; Glycyl-L-glutamate; Glycylleucine; Glycyl-L-methionine; Glycylphenylalanine; Glycylproline; Glycyl-L-tyrosine; L-Guluronic acid; proton; Water; Hexadecanoate (n-C16:0); Hg2+; L-histidine; Hypoxanthine; L-isoleucine; Indole; Inosine; potassium; D-lactate; L-lactate; Lactose; L-lysine; L-malate; Maltose; Maltohexaose; maltotriose; D-Mannose; D-Mannose 6-phosphate; D-Mannuronic acid; mannotriose (beta-1,4); Melibiose; methanol; D-Methionine; L-methionine; L-methionyl-L-alanine; L-methionine-R-sulfoxide; L-Methionine Sulfoxide; magnesium; Mn2+; D-Mannitol; Sodium; Nicotinate; Ammonium; NMN; O2; Oxaloacetate; octadecanoate (n-C18:0); Ornithine; oxalate(2-); Lead; pectins; L-phenylalanine; Protoheme; hydrogenphosphate; Diphosphate; Phenylpropanoate; L-proline; Pyruvate; Salicin; D-glucitol; L-serine; Siroheme; sulfate; Spermidine; Succinate; Sucrose; Taurine; taurocholate; taurochenodeoxycholate; Taurodeoxycholic acid; Thiamin; Thymidine; Trehalose; L-tryptophan; tetradecanoate (n-C14:0); L-tyrosine; uracil; Urea; Uridine.

Boundary reactions, extracellular, both ways: Xanthine; Zinc.

Genes: fig, 6666666.1014822.peg.970, 6666666.1014822.peg.1959, 6666666.1014822.peg.1755, 6666666.1014822.peg.2370, 6666666.1014822.peg.1687, 6666666.1014822.peg.2720, 6666666.1014822.peg.2618, 6666666.1014822.peg.2840, 6666666.1014822.peg.2516, 6666666.1014822.peg.1754, 6666666.1014822.peg.78, 6666666.1014822.peg.1757, fig|6666666.1014822.peg.2341, fig|6666666.1014822.peg.79, 6666666.1014822.peg.154, 6666666.1014822.peg.12, 6666666.1014822.peg.1763, 6666666.1014822.peg.158, 6666666.1014822.peg.141, 6666666.1014822.peg.4259, fig|6666666.1014822.peg.2342, fig|6666666.1014822.peg.163, 6666666.1014822.peg.847, 6666666.1014822.peg.1648, 6666666.1014822.peg.168, 6666666.1014822.peg.4721, 6666666.1014822.peg.2205, 6666666.1014822.peg.151, 6666666.1014822.peg.2918, 6666666.1014822.peg.1762, 6666666.1014822.peg.2132, 6666666.1014822.peg.142, 6666666.1014822.peg.1085, 6666666.1014822.peg.2608, 6666666.1014822.peg.145, 6666666.1014822.peg.2355, 6666666.1014822.peg.165, 6666666.1014822.peg.152, 6666666.1014822.peg.2129, 6666666.1014822.peg.1581, 6666666.1014822.peg.972, 6666666.1014822.peg.156, 6666666.1014822.peg.144, 6666666.1014822.peg.2189, 6666666.1014822.peg.1610, 6666666.1014822.peg.239, 6666666.1014822.peg.4596, 6666666.1014822.peg.2474, 6666666.1014822.peg.164, 6666666.1014822.peg.2372, 6666666.1014822.peg.157, 6666666.1014822.peg.1492, 6666666.1014822.peg.149, 6666666.1014822.peg.2915, 6666666.1014822.peg.150, 6666666.1014822.peg.1495, 6666666.1014822.peg.352, 6666666.1014822.peg.146, 6666666.1014822.peg.4568, 6666666.1014822.peg.1647, 6666666.1014822.peg.351, 6666666.1014822.peg.2917, 6666666.1014822.peg.10, 6666666.1014822.peg.1086, 6666666.1014822.peg.2597, 6666666.1014822.peg.160, 6666666.1014822.peg.147, 6666666.1014822.peg.148, 6666666.1014822.peg.1708, fig|6666666.1014822.peg.110, fig|6666666.1014822.peg.5205, 6666666.1014822.peg.2113, 6666666.1014822.peg.137, 6666666.1014822.peg.138, 6666666.1014822.peg.161, 6666666.1014822.peg.4719, 6666666.1014822.peg.1580, 6666666.1014822.peg.304, 6666666.1014822.peg.159, 6666666.1014822.peg.4720, 6666666.1014822.peg.166, 6666666.1014822.peg.1750, 6666666.1014822.peg.153, 6666666.1014822.peg.143, 6666666.1014822.peg.155, 6666666.1014822.peg.1509, 6666666.1014822.peg.2742, fig|6666666.1014822.peg.15, 6666666.1014822.peg.1749, 6666666.1014822.peg.14, 6666666.1014822.peg.2500, 6666666.1014822.peg.1613, 6666666.1014822.peg.167, 6666666.1014822.peg.2201, 6666666.1014822.peg.2086